Cardiolipin Biosynthesis CL(10:0/i-16:0/22:0/23:0) (SMP0181748, PW183440)

Organism: Homo sapiens
Category: Metabolite Pathway / Metabolic

Summary:
Cardiolipin (CL) is an important component of the inner mitochondrial membrane where it constitutes about 20% of the total lipid composition. It is essential for the optimal function of numerous enzymes that are involved in mitochondrial energy metabolism (Wikipedia). Cardiolipin biosynthesis occurs mainly in the mitochondria, but there also exists an alternative synthesis route for CDP-diacylglycerol that takes place in the endoplasmic reticulum. This second route may supplement this pathway. All membrane-localized enzymes are coloured dark green in the image. First, dihydroxyacetone phosphate (or glycerone phosphate) from glycolysis is used by the cytosolic enzyme glycerol-3-phosphate dehydrogenase [NAD(+)] to synthesize sn-glycerol 3-phosphate. Second, the mitochondrial outer membrane enzyme glycerol-3-phosphate acyltransferase esterifies an acyl-group to the sn-1 position of sn-glycerol 3-phosphate to form 1-acyl-sn-glycerol 3-phosphate (lysophosphatidic acid or LPA). Third, the enzyme 1-acyl-sn-glycerol-3-phosphate acyltransferase converts LPA into phosphatidic acid (PA or 1,2-diacyl-sn-glycerol 3-phosphate) by esterifying an acyl-group to the sn-2 position of the glycerol backbone. PA is then transferred to the inner mitochondrial membrane to continue cardiolipin synthesis. Fourth, magnesium-dependent phosphatidate cytidylyltransferase catalyzes the conversion of PA into CDP-diacylglycerol. Fifth, CDP-diacylglycerol--glycerol-3-phosphate 3-phosphatidyltransferase synthesizes phosphatidylglycerophosphate (PGP). Sixth, phosphatidylglycerophosphatase and protein-tyrosine phosphatase dephosphorylates PGP to form phosphatidylglycerol (PG). Last, cardiolipin synthase catalyzes the synthesis of cardiolipin by transferring a phosphatidyl group from a second CDP-diacylglycerol to PG. It requires a divalent metal cation cofactor.

References:
PMID 16678169, PMID 21173190, PMID 22409430, PMID 18238778, PMID 16460752, PMID 24549054, PMID 7772607, PMID 14702039, PMID 17974005